Terpenoid backbone biosynthesis in Enterococcus faecalis ERV41
Subsystem of AGORA2 Enterococcus faecalis ERV41, a genome-scale metabolic model of Enterococcus faecalis ERV41, version 2.01. It holds 11 reactions and 13 genes.

reaction | equation | compartment | EC | gene rule | PMID
GGTT: geranylgeranyltranstransferase | 2-trans,6-trans,10-trans-geranylgeranyl diphosphate(3-) + Isopentenyl diphosphate → all-trans-Pentaprenyl diphosphate + Diphosphate | cytosol | 2.5.1.81 | (HMPREF1334_RS06190 or HMPREF1334_RS14425) or HMPREF1334_RS14430 | -
PPTT: trans-pentaprenyltranstransferase | Isopentenyl diphosphate + all-trans-Pentaprenyl diphosphate → all-trans-Hexaprenyl diphosphate + Diphosphate | cytosol | 2.5.1.90 | (HMPREF1334_RS14425 or HMPREF1334_RS06190) or HMPREF1334_RS14430 | -
HEXTT: trans-hexaprenyltranstransferase | all-trans-Hexaprenyl diphosphate + Isopentenyl diphosphate → all-trans-Heptaprenyl diphosphate + Diphosphate | cytosol | 2.5.1.30 | (HMPREF1334_RS14425 or HMPREF1334_RS06190) and HMPREF1334_RS14430 | -
HETT: all-trans-Heptaprenyltransferase | all-trans-Heptaprenyl diphosphate + Isopentenyl diphosphate → all-trans-Octaprenyl diphosphate + Diphosphate | cytosol | 2.5.1.90 | - | -
LCNGDMAT: dimethylallyl-diphosphate:leachianone-G 2-dimethylallyltransferase | Dimethylallyl diphosphate + Leachianone G ⇌ Diphosphate + Sophoraflavanone G | cytosol | - | HMPREF1334_RS05965 | -
MEPCT: 2-C-methyl-D-erythritol 4-phosphate cytidylyltransferase | 2-C-methyl-D-erythritol 4-phosphate + CTP + H+ → 4-(cytidine 5-diphospho)-2-C-methyl-D-erythritol + Diphosphate | cytosol | 2.7.7.60 | HMPREF1334_RS05915 or WP_002380521.1 or WP_002379609.1 | -
CDPMEK: 4-(cytidine 5-diphospho)-2-C-methyl-D-erythritol kinase | 4-(cytidine 5-diphospho)-2-C-methyl-D-erythritol + ATP → 2-phospho-4-(cytidine 5-diphospho)-2-C-methyl-D-erythritol + ADP + H+ | cytosol | 2.7.1.148 | HMPREF1334_RS19445 | -
MECDPS: 2-C-methyl-D-erythritol 2,4-cyclodiphosphate synthase | 2-phospho-4-(cytidine 5-diphospho)-2-C-methyl-D-erythritol → 2-C-methyl-D-erythritol 2,4-cyclodiphosphate + CMP | cytosol | 4.6.1.12 | WP_002367570.1 or HMPREF1334_RS19400 | -
NGNDMAT: dimethylallyl-diphosphate:naringenin 8-dimethylallyltransferase | Dimethylallyl diphosphate + Naringenin ⇌ Flavaprenin + Diphosphate | cytosol | - | WP_002383158.1 or HMPREF1334_RS14455 | -
PCYSOR: S-prenyl-L-cysteine:oxygen oxidoreductase | H2O + O2 + Prenyl-L-cysteine → L-cysteine + Hydrogen peroxide + Prenal | cytosol | - | WP_002357448.1 | -
PREN: prenyl transferase | Farnesyl diphosphate + 4 Isopentenyl diphosphate → all-trans-Heptaprenyl diphosphate + 4 Diphosphate | cytosol | 2.5.1.30 | - | -

Genes: HMPREF1334_RS19445, HMPREF1334_RS06190, HMPREF1334_RS14425, HMPREF1334_RS14430, HMPREF1334_RS05965, WP_002367570.1, HMPREF1334_RS19400, HMPREF1334_RS05915, WP_002380521.1, WP_002379609.1, WP_002383158.1, HMPREF1334_RS14455, WP_002357448.1